Biosynthesis of type II polyketide products in an organism that the file does not name
Subsystem of halo_keggmodel_50 (Halo-GEM), a genome-scale metabolic model of an organism that the file does not name. It holds 5 reactions and 2 genes.

1. FMNH2:NAD+ oxidoreductase, EC 1.5.1.36, 1.5.1.39, 1.5.1.41, 1.5.1.42
   NAD+ + Reduced FMN <-> NADH + FMN + H+  (system)
   Genes: TD01GL002739
   Note: Included by getKEGGModelFromOrganism (using HMMs)

2. R09306, EC 1.1.1.-
   NADPH + H+ + Octaketide bicyclic intermediate <-> NADP+ + (S)-Chiral alcohol  (system)
   Genes: TD01GL002429
   Note: Included by getKEGGModelFromOrganism (using HMMs)

3. R09307
   (S)-Chiral alcohol <-> (S)-Hemiketal  (system)
   Genes: TD01GL002429
   Note: Included by getKEGGModelFromOrganism (using HMMs)

4. R09308, EC 4.2.1.-
   (S)-Hemiketal <-> H2O + (S)-DNPA  (system)
   Genes: TD01GL002429
   Note: Included by getKEGGModelFromOrganism (using HMMs)

5. rxn04485
   Tetrangomycin <-> H2O + Tetrangulol  (system)
   Note: Included by getKEGGModelFromOrganism (using HMMs). Spontaneous reaction